AGORA2 Streptococcus mutans TCI 177: Tyrosine metabolism
Organism: Streptococcus mutans TCI 177
5 reactions and 12 genes.

- 3,4-Dihydroxymandelaldehyde + H+ + NADH <=> 3,4-Dihydroxyphenylethyleneglycol + NAD+ in the cytosol. 3, 4-Dihydroxyphenylethyleneglycol:NAD+ Oxidoreductase (EC 1.1.1.1), encoded by K9C_RS0100590 or K9C_RS0108325.
- NAD+ + Prephenate => 3-(4-hydroxyphenyl)pyruvate + CO2 + NADH in the cytosol. prephenate dehydrogenase (EC 1.3.1.12), encoded by WP_002271132.1 or K9C_RS0103470.
- 2-Oxoglutarate + L-tyrosine <=> 3-(4-hydroxyphenyl)pyruvate + L-glutamate in the cytosol. Tyrosine Transaminase (EC 2.6.1.1, 2.6.1.5, 2.6.1.57, 2.6.1.9), encoded by (K9C_RS0103620 or K9C_RS0105905 or WP_002278564.1 or K9C_RS0102850) or K9C_RS0100140 or (unknown gene and (K9C_RS0105715 or WP_002263171.1)).
- NADP+ + Prephenate => 3-(4-hydroxyphenyl)pyruvate + CO2 + NADPH in the cytosol. PrephenateNADP+ oxidoreductase(decarboxylating) (EC 1.3.1.13), encoded by K9C_RS0103470 or WP_002271132.1.
- ATP + H+ + Protein tyrosine <=> Protein Tyrosine Phosphate + ADP in the cytosol. ATP:[protein]-L-tyrosine O-phosphotransferase (receptor-type), encoded by WP_002263236.1.